Pathway: Monobactam biosynthesis - Acidithiobacillus ferrooxidans ATCC 23270
KEGG pathway afr00261
Organism: Acidithiobacillus ferrooxidans ATCC 23270 (Prokaryotes > Bacteria > other Pseudomonadota > Acidithiobacillus)
Projected from a reference pathway through KEGG orthologs, so not all of it need apply to this organism.
Class: Metabolism > Biosynthesis of other secondary metabolites

Reactions
* L-Aspartate => 4-Phospho-L-aspartate. ATP + L-Aspartate <=> ADP + 4-Phospho-L-aspartate (R00480, EC 2.7.2.4). Catalysed by aspartate kinase: AFE_0407.
* Sulfate => Adenylyl sulfate. ATP + Sulfate <=> Diphosphate + Adenylyl sulfate (R00529, EC 2.7.7.4). Catalysed by bifunctional enzyme CysN/CysC: cysNC (AFE_2971); sulfate adenylyltransferase subunit 1: cysN (AFE_3125); sulfate adenylyltransferase subunit 2: cysD-1 (AFE_2970), cysD-2 (AFE_3124); sulfate adenylyltransferase: AFE_0539.
* Pyruvate + L-Aspartate 4-semialdehyde => (2S,4S)-4-Hydroxy-2,3,4,5-tetrahydrodipicolinate. L-Aspartate 4-semialdehyde + Pyruvate <=> (2S,4S)-4-Hydroxy-2,3,4,5-tetrahydrodipicolinate + H2O (R10147, EC 4.3.3.7). Catalysed by 4-hydroxy-tetrahydrodipicolinate synthase: dapA (AFE_2358).
* (2S,4S)-4-Hydroxy-2,3,4,5-tetrahydrodipicolinate => 2,3,4,5-Tetrahydrodipicolinate. 2,3,4,5-Tetrahydrodipicolinate + NAD+ + H2O <=> (2S,4S)-4-Hydroxy-2,3,4,5-tetrahydrodipicolinate + NADH + H+ (R04198, EC 1.17.1.8). Catalysed by 4-hydroxy-tetrahydrodipicolinate reductase: dapB (AFE_2663).
* (2S,4S)-4-Hydroxy-2,3,4,5-tetrahydrodipicolinate => 2,3,4,5-Tetrahydrodipicolinate. 2,3,4,5-Tetrahydrodipicolinate + NADP+ + H2O <=> (2S,4S)-4-Hydroxy-2,3,4,5-tetrahydrodipicolinate + NADPH + H+ (R04199, EC 1.17.1.8). Catalysed by 4-hydroxy-tetrahydrodipicolinate reductase: dapB.

Other genes on the map
* asd (AFE_2074): aspartate-semialdehyde dehydrogenase [K00133; EC 1.2.1.11]
